One subsystem of KBase model GCF_000006985.1, a genome-scale metabolic model of Chlorobaculum tepidum TLS: 3 reactions and 4 genes.
The model file names no subsystems; reactions are grouped by the subsystem or pathway that their identifiers have in BiGG, VMH, KEGG or MetaCyc, so a group may be only a fragment of its pathway.

- D-fructose-1-phosphate ⇌ Glycerone-phosphate + D-Glyceraldehyde in the cytosol. D-Fructose 1-phosphate D-glyceraldehyde-3-phosphate-lyase (EC 4.1.2.13), encoded by CT1053.
- D-mannose-6-phosphate ⇌ D-Mannose1-phosphate in the cytosol. D-Mannose 6-phosphate 1,6-phosphomutase (EC 5.4.2.8), encoded by CT0279.
- GDP + D-Mannose1-phosphate ⇌ Phosphate + GDP-mannose in the cytosol. GDP:D-mannose-1-phosphate guanylyltransferase (EC 2.7.7.22), encoded by CT2159 and CT0309.

Genes: CT1053, CT2159, CT0309, CT0279

Subsystem: Fructose and mannose metabolism